L_lactis_NZ9000 (DriesClose/Validation-PaRMMoSaHN): (S)-propane-1,2-diol degradation
Organism: an organism or community that the file does not name
19 reactions and 10 genes.

1. Ethanol:NAD+ oxidoreductase (rxn00543_c0), EC 1.1.1.1
   NAD + Ethanol <=> H+ + NADH + Acetaldehyde  (cytosol)
   Genes: KDHFCO_04990 or KDHFCO_12640
   KEGG R00754; MetaNetX MNXR95725

2. propanoyl-CoA:phosphate propanoyltransferase (rxn00670_c0), EC 2.3.1.222
   Phosphate + Propionyl-CoA <=> CoA + Propionyl phosphate  (cytosol)
   Genes: KDHFCO_04030
   KEGG R00921; MetaNetX MNXR102416

3. Glycerol:NAD+ oxidoreductase (rxn00763_c0), EC 1.1.1.1
   NAD + Glycerol <=> H+ + NADH + D-Glyceraldehyde  (cytosol)
   Genes: KDHFCO_01455 or KDHFCO_01865 or KDHFCO_04990 or KDHFCO_06540 or KDHFCO_10675 or KDHFCO_12640
   KEGG R01036; MetaNetX MNXR95709

4. Retinol:NAD+ oxidoreductase (rxn01530_c0), EC 1.1.1.1
   NAD + Retinol <=> H+ + NADH + Retinal  (cytosol)
   Genes: KDHFCO_00495 or KDHFCO_04990 or KDHFCO_12640
   KEGG R02124; MetaNetX MNXR103439

5. Propane-1,3-diol:NAD+ 1-oxidoreductase (rxn01710_c0), EC 1.1.1.1
   H+ + NADH + Propanal <=> NAD + Optal  (cytosol)
   Genes: KDHFCO_04990 or KDHFCO_12640
   KEGG R02377; MetaNetX MNXR95727

6. Phenylethylalcohol:NAD+ oxidoreductase (rxn01902_c0), EC 1.1.1.1
   NAD + 2-phenylethanol <=> H+ + NADH + alpha-Tolualdehyde  (cytosol)
   Genes: KDHFCO_04990 or KDHFCO_12640
   KEGG R02611; MetaNetX MNXR95722

7. ATP:branched-chain-fatty-acid 1-phosphotransferase (rxn02812_c0), EC 2.7.2.7, 2.7.2.1, 2.7.2.15, 2.7.2.14
   H+ + ATP + Isobutyrate <=> ADP + 2-Methylpropionyl phosphate  (cytosol)
   Genes: KDHFCO_11885 or KDHFCO_11890
   KEGG R04002; MetaNetX MNXR108581

8. 4-Hydroxyphenylethanol:NAD+ oxidoreductase (rxn02996_c0), EC 1.1.1.1
   NAD + Tyrosol <=> H+ + NADH + 4-Hydroxyphenylacetaldehyde  (cytosol)
   Genes: KDHFCO_04990 or KDHFCO_12640
   KEGG R04304; MetaNetX MNXR108795

9. rxn03282 (rxn03282_c0), EC 1.1.1.1
   NAD + 5beta-Cholestane-3alpha,7alpha,26-triol <=> H+ + NADH + 3alpha,7alpha-Dihydroxy-5beta-cholestan-26-al  (cytosol)
   Genes: KDHFCO_04990 or KDHFCO_12640
   KEGG R04805; MetaNetX MNXR109129

10. 3,4-Dihydroxyphenylethyleneglycol:NAD+ oxidoreductase (rxn03333_c0), EC 1.1.1.1
   NAD + 3,4-Dihydroxyphenylethyleneglycol <=> H+ + NADH + 3,4-Dihydroxymandelaldehyde  (cytosol)
   Genes: KDHFCO_04990 or KDHFCO_12640
   KEGG R04880; MetaNetX MNXR94833

11. 3-Methylbutanol:NAD(P) oxidoreductase (rxn03955_c0), EC 1.1.1.1
   NAD + Isoamyl alcohol <=> H+ + NADH + 3-Methylbutanal  (cytosol)
   Genes: KDHFCO_04990 or KDHFCO_12640
   MetaNetX MNXR95720

12. 1-hydroxymethylnaphthalene:NAD+ oxidoreductase (rxn04726_c0), EC 1.1.1.1
   NAD + 1-Naphthalenemethanol <=> H+ + NADH + 1-Naphthaldehyde  (cytosol)
   Genes: KDHFCO_04990 or KDHFCO_12640
   KEGG R06917; MetaNetX MNXR110642

13. (2-naphthyl)methanol:NAD+ oxidoreductase (rxn04736_c0), EC 1.1.1.1
   NAD + (2-Naphthyl)methanol <=> H+ + NADH + 2-Naphthaldehyde  (cytosol)
   Genes: KDHFCO_04990 or KDHFCO_12640
   KEGG R06927; MetaNetX MNXR110652

14. Trichloroethanol:NAD+ oxidoreductase (rxn04908_c0), EC 1.1.1.1
   H+ + NADH + Chloral hydrate => H2O + NAD + Trichloroethanol  (cytosol)
   Genes: KDHFCO_04990 or KDHFCO_12640
   KEGG R07105; MetaNetX MNXR110813

15. alcophosphamide:NAD+ oxidoreductase (rxn11809_c0), EC 1.1.1.1
   H+ + NADH + Aldophosphamide <=> NAD + Alcophosphamide  (cytosol)
   Genes: KDHFCO_04990 or KDHFCO_12640
   KEGG R08281; MetaNetX MNXR111836

16. 2-phenyl-1,3-propanediol monocarbamate:NAD+ oxidoreductase (rxn11834_c0), EC 1.1.1.1
   NAD + 2-Phenyl-1,3-propanediol monocarbamate <=> H+ + NADH + 3-Carbamoyl-2-phenylpropionaldehyde  (cytosol)
   Genes: KDHFCO_04990 or KDHFCO_12640
   KEGG R08306; MetaNetX MNXR111858

17. 4-hydroxy-5-phenyltetrahydro-1,3-oxazin-2-one:NAD+ oxidoreductase (rxn11838_c0), EC 1.1.1.1
   NAD + 4-Hydroxy-5-phenyltetrahydro-1,3-oxazin-2-one <=> H+ + NADH + 5-Phenyl-1,3-oxazinane-2,4-dione  (cytosol)
   Genes: KDHFCO_04990 or KDHFCO_12640
   KEGG R08310; MetaNetX MNXR111862

18. trans-3-Chloro-2-propene-1-ol:NAD+ oxidoreductase (rxn14054_c0), EC 1.1.1.1
   NAD + trans-3-Chloro-2-propene-1-ol <=> H+ + NADH + 3-Chloroallyl aldehyde  (cytosol)
   Genes: KDHFCO_04990 or KDHFCO_12640
   KEGG R05233; MetaNetX MNXR109409

19. cis-3-Chloro-2-propene-1-ol:NAD+ oxidoreductase (rxn14089_c0), EC 1.1.1.1
   NAD + cis-3-Chloro-2-propene-1-ol <=> H+ + NADH + cis-3-Chloroallyl aldehyde  (cytosol)
   Genes: KDHFCO_04990 or KDHFCO_12640
   KEGG R05234; MetaNetX MNXR109410